One subsystem of Brachypodium_distachyon_SEED_model (dengxiao01/model_contorl), a genome-scale metabolic model of Brachypodium distachyon: 59 reactions and 28 genes.
The model file names no subsystems; reactions are grouped by the subsystem or pathway that their identifiers have in BiGG, VMH, KEGG or MetaCyc, so a group may be only a fragment of its pathway.

- H2O + UDP -> Phosphate + 2 H+ + UMP in the cytosol_0. UDP phosphohydrolase (EC 3.6.1.5, 3.6.1.6), encoded by Bradi1g17490.1 or Bradi1g63580.1.
- ATP + H+ + UMP <-> ADP + UDP in the cytosol_0. ATP UMP phosphotransferase (EC 2.7.4.14, 2.7.4.22, 2.7.4.4), encoded by Bradi1g20640.2.
- H2O + UMP <-> Phosphate + Uridine in the cytosol_0. Uridine 5'-monophosphate phosphohydrolase (EC 3.1.3.5), encoded by Bradi1g13590.1.
- H2O + Uridine <-> Uracil + beta-D-Ribofuranose in the cytosol_0. Uridine ribohydrolase (EC 3.2.2.3), encoded by Bradi4g38490.1.
- H2O + UDP -> Phosphate + 2 H+ + UMP in the Golgi_0. UDP phosphohydrolase g0 (EC 3.6.1.5, 3.6.1.6), encoded by Bradi1g17490.1 or Bradi1g63580.1.
- ATP + UDP <-> ADP + UTP in the cytosol_0. ATP UDP phosphotransferase (EC 2.7.4.6), encoded by Bradi4g05300.1 or Bradi3g33570.1 or Bradi2g14210.1 or Bradi1g27120.1.
- H2O + UTP -> Phosphate + UDP + H+ in the cytosol_0. UTP phosphohydrolase (EC 3.6.1.15, 3.6.1.39, 3.6.1.5), encoded by Bradi1g17490.1 or Bradi1g63580.1.
- H2O + ATP + L-Glutamine + UTP -> ADP + Phosphate + L-Glutamate + CTP + 2 H+ in the cytosol_0. UTP L glutamine amido ligase ADP forming (EC 6.3.4.2), encoded by Bradi2g15810.1 or Bradi4g04870.1 or Bradi2g45390.1 or Bradi2g43640.2 or Bradi2g14730.1.
- H2O + CTP -> Phosphate + H+ + CDP in the cytosol_0. CTP phosphohydrolase (EC 3.6.1.15, 3.6.1.5), encoded by Bradi1g17490.1 or Bradi1g63580.1.
- ATP + CMP + H+ <-> ADP + CDP in the cytosol_0. ATP:CMP phosphotransferase (EC 2.7.4.14, 2.7.4.25), encoded by Bradi1g20640.2.
- H2O + CDP -> Phosphate + CMP + 2 H+ in the cytosol_0. CDP phosphohydrolase (EC 3.6.1.5, 3.6.1.6), encoded by Bradi1g17490.1 or Bradi1g63580.1.
- ATP + CDP <-> ADP + CTP in the cytosol_0. ATP CDP phosphotransferase (EC 2.7.4.6), encoded by Bradi4g05300.1 or Bradi3g33570.1 or Bradi2g14210.1 or Bradi1g27120.1.
- ATP + UDP <-> ADP + UTP in the stroma_0. ATP UDP phosphotransferase d0 (EC 2.7.4.6), encoded by Bradi4g05300.1 or Bradi3g33570.1 or Bradi2g14210.1 or Bradi1g27120.1.
- ATP + UDP <-> ADP + UTP in the mitochondria_0. ATP UDP phosphotransferase m0 (EC 2.7.4.6), encoded by Bradi4g05300.1 or Bradi3g33570.1 or Bradi2g14210.1 or Bradi1g27120.1.
- ATP + UDP <-> ADP + UTP in the nucleus_0. ATP UDP phosphotransferase n0 (EC 2.7.4.6), encoded by Bradi4g05300.1 or Bradi3g33570.1 or Bradi2g14210.1 or Bradi1g27120.1.
- ATP + UDP <-> ADP + UTP in the peroxisome_0. ATP UDP phosphotransferase x0 (EC 2.7.4.6), encoded by Bradi4g05300.1 or Bradi3g33570.1 or Bradi2g14210.1 or Bradi1g27120.1.
- H2O + UTP -> Phosphate + UDP + H+ in the Golgi_0. UTP phosphohydrolase g0 (EC 3.6.1.15, 3.6.1.39, 3.6.1.5), encoded by Bradi1g17490.1 or Bradi1g63580.1.
- H2O + CMP <-> Phosphate + Cytidine in the cytosol_0. Cytidine-5'-monophosphate phosphohydrolase (EC 3.1.3.5, 3.1.3.91), encoded by Bradi1g13590.1.
- H2O + CTP -> Phosphate + H+ + CDP in the Golgi_0. CTP phosphohydrolase g0 (EC 3.6.1.15, 3.6.1.5), encoded by Bradi1g17490.1 or Bradi1g63580.1.
- H2O + CDP -> Phosphate + CMP + 2 H+ in the Golgi_0. CDP phosphohydrolase g0 (EC 3.6.1.5, 3.6.1.6), encoded by Bradi1g17490.1 or Bradi1g63580.1.
- ATP + CDP <-> ADP + CTP in the stroma_0. ATP CDP phosphotransferase d0 (EC 2.7.4.6), encoded by Bradi4g05300.1 or Bradi3g33570.1 or Bradi2g14210.1 or Bradi1g27120.1.
- ATP + CDP <-> ADP + CTP in the mitochondria_0. ATP CDP phosphotransferase m0 (EC 2.7.4.6), encoded by Bradi4g05300.1 or Bradi3g33570.1 or Bradi2g14210.1 or Bradi1g27120.1.
- ATP + CDP <-> ADP + CTP in the nucleus_0. ATP CDP phosphotransferase n0 (EC 2.7.4.6), encoded by Bradi4g05300.1 or Bradi3g33570.1 or Bradi2g14210.1 or Bradi1g27120.1.
- ATP + CDP <-> ADP + CTP in the peroxisome_0. ATP CDP phosphotransferase x0 (EC 2.7.4.6), encoded by Bradi4g05300.1 or Bradi3g33570.1 or Bradi2g14210.1 or Bradi1g27120.1.
- H2O + 2 ATP + L-Glutamine + H2CO3 -> 2 ADP + Phosphate + L-Glutamate + 2 H+ + Carbamoylphosphate in the stroma_0. hydrogen carbonate L glutamine amido ligase ADP forming carbamate phosphorylating d0 (EC 6.3.5.5), encoded by Bradi2g41480.1 or Bradi3g05360.1.
- L-Aspartate + Carbamoylphosphate <-> Phosphate + H+ + N-Carbamoyl-L-aspartate in the stroma_0. Carbamoyl-phosphate:L-aspartate carbamoyltransferase (EC 2.1.3.2), encoded by Bradi3g18990.1.
- H2O + S-Dihydroorotate <-> H+ + N-Carbamoyl-L-aspartate in the stroma_0. (S)-Dihydroorotate amidohydrolase (EC 3.5.2.3), encoded by Bradi2g49710.1.
- NADP + Hydrouracil <-> NADPH + H+ + Uracil in the stroma_0. 5,6-Dihydrouracil:NADP+ oxidoreductase (EC 1.3.1.2), encoded by Bradi3g59890.1.
- Uracil + PRPP -> PPi + H+ + UMP in the stroma_0. UMP diphosphate phospho alpha D ribosyltransferase d0 (EC 2.4.2.9), encoded by Bradi2g23490.1.
- H2O + H+ + dCMP -> NH3 + dUMP in the cytosol_0. dCMP aminohydrolase (EC 3.5.4.12), encoded by Bradi2g50870.1.
- 5-10-Methylenetetrahydrofolate + dUMP -> dTMP + Dihydrofolate in the cytosol_0. 5,10-Methylenetetrahydrofolate:dUMP C-methyltransferase (EC 2.1.1.45), encoded by Bradi4g07810.1.
- ATP + H+ + dTMP <-> ADP + dTDP in the cytosol_0. ATP:dTMP phosphotransferase (EC 2.7.4.12, 2.7.4.13, 2.7.4.9), encoded by Bradi1g19950.1.
- H2O + dTDP -> Phosphate + 2 H+ + dTMP in the cytosol_0. dTDP phosphohydrolase (EC 3.6.1.5, 3.6.1.6), encoded by Bradi1g17490.1 or Bradi1g63580.1.
- ATP + dTDP <-> ADP + TTP in the cytosol_0. ATP dTDP phosphotransferase (EC 2.7.4.6), encoded by Bradi4g05300.1 or Bradi3g33570.1 or Bradi2g14210.1 or Bradi1g27120.1.
- H2O + TTP -> Phosphate + H+ + dTDP in the cytosol_0. dTTP nucleotidohydrolase (EC 3.6.1.15, 3.6.1.39, 3.6.1.5), encoded by Bradi1g17490.1 or Bradi1g63580.1.
- PRPP + Orotate -> PPi + H+ + Orotidylic acid in the cytosol_0. Orotidine 5 phosphate diphosphate phospho alpha D ribosyl transferase (EC 2.4.2.10), encoded by Bradi2g60932.1 or Bradi2g60926.1.
- H+ + Orotidylic acid -> CO2 + UMP in the cytosol_0. orotidine 5 phosphate carboxy lyase UMP forming (EC 4.1.1.23), encoded by Bradi2g60932.1 or Bradi2g60926.1.
- H2O + S-Dihydroorotate <-> H+ + N-Carbamoyl-L-aspartate in the cytosol_0. (S)-Dihydroorotate amidohydrolase (EC 3.5.2.3), encoded by Bradi2g49710.1.
- ATP + dTDP <-> ADP + TTP in the stroma_0. ATP dTDP phosphotransferase d0 (EC 2.7.4.6), encoded by Bradi4g05300.1 or Bradi3g33570.1 or Bradi2g14210.1 or Bradi1g27120.1.
- ATP + dTDP <-> ADP + TTP in the nucleus_0. ATP dTDP phosphotransferase n0 (EC 2.7.4.6), encoded by Bradi4g05300.1 or Bradi3g33570.1 or Bradi2g14210.1 or Bradi1g27120.1.
- ATP + dTDP <-> ADP + TTP in the peroxisome_0. ATP dTDP phosphotransferase x0 (EC 2.7.4.6), encoded by Bradi4g05300.1 or Bradi3g33570.1 or Bradi2g14210.1 or Bradi1g27120.1.
- ATP + H+ + dTMP <-> ADP + dTDP in the mitochondria_0. ATP:dTMP phosphotransferase (EC 2.7.4.12, 2.7.4.13, 2.7.4.9), encoded by Bradi1g19950.1.
- ATP + dTDP <-> ADP + TTP in the mitochondria_0. ATP dTDP phosphotransferase m0 (EC 2.7.4.6), encoded by Bradi4g05300.1 or Bradi3g33570.1 or Bradi2g14210.1 or Bradi1g27120.1.
- H2O + TTP -> Phosphate + H+ + dTDP in the Golgi_0. dTTP nucleotidohydrolase (EC 3.6.1.15, 3.6.1.39, 3.6.1.5), encoded by Bradi1g17490.1 or Bradi1g63580.1.
- H2O + dTDP -> Phosphate + 2 H+ + dTMP in the Golgi_0. dTDP phosphohydrolase g0 (EC 3.6.1.5, 3.6.1.6), encoded by Bradi1g17490.1 or Bradi1g63580.1.
- H2O + Hydrouracil -> H+ + 3-Ureidopropanoate in the cytosol_0. 5,6-Dihydrouracil amidohydrolase (EC 3.5.2.2), encoded by Bradi2g52850.4.
- H2O + 2 H+ + 3-Ureidopropanoate -> CO2 + NH3 + beta-Alanine in the cytosol_0. N-Carbamoyl-beta-alanine amidohydrolase (EC 3.5.1.6), encoded by Bradi1g27460.1.
- H2O + Hydrouracil -> H+ + 3-Ureidopropanoate in the endoplasmic_Reticulum_0. 5,6-Dihydrouracil amidohydrolase (EC 3.5.2.2), encoded by Bradi2g52850.4.
- ATP + dCDP <-> ADP + dCTP in the cytosol_0. ATP dCDP phosphotransferase (EC 2.7.4.6), encoded by Bradi4g05300.1 or Bradi3g33570.1 or Bradi2g14210.1 or Bradi1g27120.1.
- ATP + dCDP <-> ADP + dCTP in the stroma_0. ATP dCDP phosphotransferase d0 (EC 2.7.4.6), encoded by Bradi4g05300.1 or Bradi3g33570.1 or Bradi2g14210.1 or Bradi1g27120.1.
- ATP + dCDP <-> ADP + dCTP in the mitochondria_0. ATP dCDP phosphotransferase m0 (EC 2.7.4.6), encoded by Bradi4g05300.1 or Bradi3g33570.1 or Bradi2g14210.1 or Bradi1g27120.1.
- ATP + dCDP <-> ADP + dCTP in the nucleus_0. ATP dCDP phosphotransferase n0 (EC 2.7.4.6), encoded by Bradi4g05300.1 or Bradi3g33570.1 or Bradi2g14210.1 or Bradi1g27120.1.
- ATP + dCDP <-> ADP + dCTP in the peroxisome_0. ATP dCDP phosphotransferase x0 (EC 2.7.4.6), encoded by Bradi4g05300.1 or Bradi3g33570.1 or Bradi2g14210.1 or Bradi1g27120.1.
- ATP + dUDP <-> ADP + dUTP in the cytosol_0. ATP dUDP phosphotransferase (EC 2.7.4.6), encoded by Bradi4g05300.1 or Bradi3g33570.1 or Bradi2g14210.1 or Bradi1g27120.1.
- H2O + dUTP -> PPi + 2 H+ + dUMP in the cytosol_0. dUTP nucleotidohydrolase (EC 3.6.1.19, 3.6.1.23), encoded by Bradi1g12830.2.
- ATP + dUDP <-> ADP + dUTP in the stroma_0. ATP dUDP phosphotransferase d0 (EC 2.7.4.6), encoded by Bradi4g05300.1 or Bradi3g33570.1 or Bradi2g14210.1 or Bradi1g27120.1.
- ATP + dUDP <-> ADP + dUTP in the mitochondria_0. ATP dUDP phosphotransferase m0 (EC 2.7.4.6), encoded by Bradi4g05300.1 or Bradi3g33570.1 or Bradi2g14210.1 or Bradi1g27120.1.
- ATP + dUDP <-> ADP + dUTP in the nucleus_0. ATP dUDP phosphotransferase n0 (EC 2.7.4.6), encoded by Bradi4g05300.1 or Bradi3g33570.1 or Bradi2g14210.1 or Bradi1g27120.1.
- ATP + dUDP <-> ADP + dUTP in the peroxisome_0. ATP dUDP phosphotransferase x0 (EC 2.7.4.6), encoded by Bradi4g05300.1 or Bradi3g33570.1 or Bradi2g14210.1 or Bradi1g27120.1.

Genes: Bradi1g17490.1, Bradi1g63580.1, Bradi4g05300.1, Bradi3g33570.1, Bradi2g14210.1, Bradi1g27120.1, Bradi1g20640.2, Bradi1g13590.1, Bradi2g15810.1, Bradi4g04870.1, Bradi2g45390.1, Bradi2g43640.2, Bradi2g14730.1, Bradi2g41480.1, Bradi3g05360.1, Bradi1g27460.1, Bradi2g60932.1, Bradi2g60926.1, Bradi2g23490.1, Bradi3g59890.1, Bradi3g18990.1, Bradi2g50870.1, Bradi2g49710.1, Bradi1g19950.1, Bradi1g12830.2, Bradi4g07810.1, Bradi2g52850.4, Bradi4g38490.1

Subsystem: Pyrimidine metabolism